One subsystem of AGORA2 Streptococcus agalactiae MRI Z1 205, a genome-scale metabolic model of Streptococcus agalactiae MRI Z1 205, version 2.01: 174 reactions and 3 genes.

- 1-hydroxy S-ibuprofen-glucuronide + H2O -> 1-hydroxy S-ibuprofen + D-glucuronate + H+ in the cytosol. 1-hydroxy S-ibuprofen beta-glucuronidase, encoded by 1154842.3.149_56.peg.
- 1-OH-midazolam-glucuronide + H2O -> 1-OH-midazolam + D-glucuronate in the cytosol. 1-OH-midazolam-glucuronide beta-glucuronidase, encoded by 1154842.3.149_56.peg.
- 2-hydroxy-atorvastatin-acyl-glucuronide + H2O -> 2-hydroxy-atorvastatin-acid / ortho-hydroxy-atorvastatin acid + D-glucuronate + H+ in the cytosol. 2-hydroxy-atorvastatin-acyl-glucuronide beta-glucuronidase, encoded by 1154842.3.149_56.peg.
- 2-hydroxy-atorvastatin-lactone-glucuronide + H2O -> 2-hydroxy-atorvastatin-lactone / ortho-hydroxy-atorvastatin lactone + D-glucuronate in the cytosol. 2-hydroxy-atorvastatin-lactone-glucuronide beta-glucuronidase, encoded by 1154842.3.149_56.peg.
- 2-hydroxy S-ibuprofen-glucuronide + H2O -> 2-hydroxy-S-ibuprofen + D-glucuronate + H+ in the cytosol. 2-hydroxy-S-ibuprofen beta-glucuronidase, encoded by 1154842.3.149_56.peg.
- 2-Hydroxy Carbamazepine Glucuronide + H2O -> 2-Hydroxycarbamazepine + D-glucuronate in the cytosol. 2-Hydroxy Carbamazepine Glucuronide beta-glucuronidase, encoded by 1154842.3.149_56.peg.
- 2-Hydroxymetronidazole Glucuronide + H2O -> 2-Hydroxymetronidazole + D-glucuronate in the cytosol. 2-Hydroxymetronidazole Glucuronide beta-glucuronidase, encoded by 1154842.3.149_56.peg.
- 3-hydroxy S-ibuprofen-glucuronide + H2O -> 3-hydroxy S-ibuprofen + D-glucuronate + H+ in the cytosol. 3-hydroxy S-ibuprofen beta-glucuronidase, encoded by 1154842.3.149_56.peg.
- 3-Hydroxy Carbamazepine Glucuronide + H2O -> 3-Hydroxycarbamazepine + D-glucuronate in the cytosol. 3-Hydroxy Carbamazepine Glucuronide beta-glucuronidase, encoded by 1154842.3.149_56.peg.
- 3-Hydroxydesloratadine Glucuronide + H2O -> 3-Hydroxydesloratadine + D-glucuronate in the cytosol. 3-Hydroxydesloratadine Glucuronide beta-glucuronidase, encoded by 1154842.3.149_56.peg.
- 3-Hydroxy N-Desethylamiodarone Glucuronide (3-Hydroxy_MDEA_Glc) (M15) + H2O -> 3-Hydroxy N-Desethylamiodarone (3-Hydroxy_MDEA) (M8) + D-glucuronate in the cytosol. 3-Hydroxy N-Desethylamiodarone Glucuronide (3-Hydroxy_MDEA_Glc) (M15) beta-glucuronidase, encoded by 1154842.3.149_56.peg.
- 3-Hydroxymorphinan O-Glucuronide + H2O -> 3-Hydroxymorphinan + D-glucuronate in the cytosol. 3-Hydroxymorphinan O-Glucuronide beta-glucuronidase, encoded by 1154842.3.149_56.peg.
- 4-Dehydroxytempol 1-O-Glucuronide + H2O -> 4-Dehydroxytempol + D-glucuronate + H+ in the cytosol. 4-Dehydroxytempol 1-O-Glucuronide beta-glucuronidase, encoded by 1154842.3.149_56.peg.
- 4-OH-midazolam-glucuronide + H2O -> 4-OH-midazolam + D-glucuronate in the cytosol. 4-OH-midazolam-glucuronide beta-glucuronidase, encoded by 1154842.3.149_56.peg.
- 4-Hydroxydiclofenac Glucuronide + H2O -> 4-Hydroxydiclofenac + D-glucuronate + H+ in the cytosol. 4-Hydroxydiclofenac Glucuronide beta-glucuronidase, encoded by 1154842.3.149_56.peg.
- 4-Hydroxybenzyl Ketoprofen Glucuronide + H2O -> 4-Hydroxybenzyl Ketoprofen + D-glucuronate + H+ in the cytosol. 4-Hydroxybenzyl Ketoprofen Glucuronide beta-glucuronidase, encoded by 1154842.3.149_56.peg.
- 4-Hydroxy Levamisole Glucuronide + H2O -> 4-Hydroxy Levamisole (M1) + D-glucuronate in the cytosol. 4-Hydroxy Levamisole Glucuronide beta-glucuronidase, encoded by 1154842.3.149_56.peg.
- 4-Hydroxymethamphetamine Glucuronide + H2O -> 4-Hydroxymethamphetamine + D-glucuronate + H+ in the cytosol. 4-Hydroxymethamphetamine Glucuronide beta-glucuronidase, encoded by 1154842.3.149_56.peg.
- 4-Hydroxypropranolol Glucuronide + H2O -> 4-Hydroxypropanolol + D-glucuronate in the cytosol. 4-Hydroxypropranolol Glucuronide beta-glucuronidase, encoded by 1154842.3.149_56.peg.
- 4-Hydroxy Triazolam Glucuronide + H2O -> 4-Hydroxytriazolam + D-glucuronate in the cytosol. 4-Hydroxy Triazolam Glucuronide beta-glucuronidase, encoded by 1154842.3.149_56.peg.
- 4-Hydroxyvoriconazole Glucuronide + H2O -> 4-Hydroxyvoriconazole + D-glucuronate + H+ in the cytosol. 4-Hydroxyvoriconazole Glucuronide beta-glucuronidase, encoded by 1154842.3.149_56.peg.
- 5-hydroxy-fluvastatin-glucuronide + H2O -> 5-hydroxy-fluvastatin + D-glucuronate in the cytosol. 5-hydroxy-fluvastatin-glucuronide beta-glucuronidase, encoded by 1154842.3.149_56.peg.
- 5-Hydroxy-Sulfapyridine-O-Glucuronide + H2O -> 5-Hydroxy-Sulfapyridine + D-glucuronate + H+ in the cytosol. 5-Hydroxy-Sulfapyridine-O-Glucuronide beta-glucuronidase, encoded by 1154842.3.149_56.peg.
- 6-beta-OH-gliclazide-glucuronide + H2O -> 6-beta-OH-gliclazide + D-glucuronate in the cytosol. 6-beta-OH-gliclazide-glucuronide beta-glucuronidase, encoded by 1154842.3.149_56.peg.
- 6-hydroxy-fluvastatin-glucuronide + H2O -> 6-hydroxy-fluvastatin + D-glucuronate in the cytosol. 6-hydroxy-fluvastatin-glucuronide beta-glucuronidase, encoded by 1154842.3.149_56.peg.
- 7-beta-OH-gliclazide-glucuronide + H2O -> 7-beta-OH-gliclazide + D-glucuronate in the cytosol. 7-beta-OH-gliclazide beta-glucuronidase, encoded by 1154842.3.149_56.peg.
- 7-hydroxy-Efavirenz Glucuronide + H2O -> 7-hydroxy-Efavirenz + D-glucuronate + H+ in the cytosol. 7-hydroxy-Efavirenz Glucuronide beta-glucuronidase, encoded by 1154842.3.149_56.peg.
- 8,14-Dihydroxyefavirenz Glucuronide + H2O -> 8,14-Dihydroxyefavirenz + D-glucuronate + H+ in the cytosol. 8 14-Dihydroxyefavirenz Glucuronide beta-glucuronidase, encoded by 1154842.3.149_56.peg.
- 8-hydroxy-Efavirenz Glucuronide + H2O -> 8-hydroxy-Efavirenz + D-glucuronate + H+ in the cytosol. 8-hydroxy-Efavirenz Glucuronide beta-glucuronidase, encoded by 1154842.3.149_56.peg.
- Acetaminophen glucuronide + H2O -> acetaminophen/ paracetamol + D-glucuronate in the cytosol. Acetaminophen glucuronide beta-glucuronidase, encoded by 1154842.3.149_56.peg.
- Acetaminophen Glucuronide + H2O -> acetaminophen/ paracetamol + D-glucuronate in the cytosol. Acetaminophen Glucuronide beta-glucuronidase, encoded by 1154842.3.149_56.peg.
- Acetyl 4-Aminobenzoylglycine Glucuronide + H2O -> Acetyl 4-Aminobenzoylglycine + D-glucuronate in the cytosol. Acetyl 4-Aminobenzoylglycine Glucuronide beta-glucuronidase, encoded by 1154842.3.149_56.peg.
- 4-Hydroxyalprazolam Glucuronide + H2O -> 4-Hydroxyalprazolam + D-glucuronate in the cytosol. 4-Hydroxyalprazolam Glucuronide beta-glucuronidase, encoded by 1154842.3.149_56.peg.
- Alpha-Hydroxyalprazolam Glucuronide + H2O -> Alpha-Hydroxyalprazolam + D-glucuronate in the cytosol. Alpha-Hydroxyalprazolam Glucuronide beta-glucuronidase, encoded by 1154842.3.149_56.peg.
- Desmethylalfentanil Glucuronide (AM14 Glucuronide) + H2O -> Desmethylalfentanil (AM14) + D-glucuronate + H+ in the cytosol. Desmethylalfentanil Glucuronide (AM14 Glucuronide) beta-glucuronidase, encoded by 1154842.3.149_56.peg.
- AM1c-glucuronide (cyclosporine) + H2O -> AM1c (cyclosporine) + D-glucuronate in the cytosol. AM1c-glucuronide (cyclosporine) beta-glucuronidase, encoded by 1154842.3.149_56.peg.
- N-(4-Hydroxyphenyl)Propanamide Glucuronide (AM5 Glucuronide) + H2O -> N-(4-Hydroxyphenyl)Propanamide (AM5) + D-glucuronate + H+ in the cytosol. N-(4-Hydroxyphenyl)Propanamide Glucuronide (AM5 Glucuronide) beta-glucuronidase, encoded by 1154842.3.149_56.peg.
- Desmethylnoralfentanil Glucuronide (AM6 Glucuronide) + H2O -> Desmethylnoralfentanil (AM6) + D-glucuronate + H+ in the cytosol. Desmethylnoralfentanil Glucuronide (AM6 Glucuronide) beta-glucuronidase, encoded by 1154842.3.149_56.peg.
- Carboxylamiodarone Glucuronide (M19) + H2O -> Carboxylamiodarone (M12) + D-glucuronate + H+ in the cytosol. Carboxylamiodarone Glucuronide (M19) beta-glucuronidase, encoded by 1154842.3.149_56.peg.
- Amiodarone Glucuronide (M16) + H2O -> Amiodarone + D-glucuronate + H+ in the cytosol. Amiodarone Glucuronide (M16) beta-glucuronidase, encoded by 1154842.3.149_56.peg.
- Amantadine M6 Glucuronide + H2O -> Oxidation Product Of M3 M6 + D-glucuronate in the cytosol. Amantadine M6 Glucuronide beta-glucuronidase, encoded by 1154842.3.149_56.peg.
- 4-Aminobenzoylglycine Glucuronide + H2O -> 4-Aminobenzoylglycine + D-glucuronate in the cytosol. 4-Aminobenzoylglycine Glucuronide beta-glucuronidase, encoded by 1154842.3.149_56.peg.
- atorvastatin-acyl-glucuronide / G2 -> atorvastatin-lactone + D-glucuronate in the cytosol. atorvastatin-acyl-glucuronide / G2 beta-glucuronidase, encoded by 1154842.3.149_56.peg.
- atorvastatin-ether-glucuronide -G1 + 2 H2O -> atorvastatin-acid + 2 D-glucuronate in the cytosol. atorvastatin-ether-glucuronide -G1 beta-glucuronidase, encoded by 1154842.3.149_56.peg.
- atorvastatin-lactone-ether-glucuronide / G3 + H2O -> atorvastatin-lactone + D-glucuronate in the cytosol. atorvastatin-lactone-ether-glucuronide / G3 beta-glucuronidase, encoded by 1154842.3.149_56.peg.
- Bis-(P-Hydroxy-Phenyl)-Pyridyl-2-Methane Glucuronide + H2O -> (Bis-(P-Hydroxyphenyl)-Pyridyl-2-Methane + D-glucuronate + H+ in the cytosol. Bis-(P-Hydroxy-Phenyl)-Pyridyl-2-Methane Glucuronide beta-glucuronidase, encoded by 1154842.3.149_56.peg.
- BILR M10 + H2O -> BILR 355 + D-glucuronate + H+ in the cytosol. BILR M10 beta-glucuronidase, encoded by 1154842.3.149_56.peg.
- BILR M12 + H2O -> BILR M7 + D-glucuronate + H+ in the cytosol. BILR M12 beta-glucuronidase, encoded by 1154842.3.149_56.peg.
- BILR M15 + H2O -> BILR M14 + D-glucuronate + H+ in the cytosol. BILR M15 beta-glucuronidase, encoded by 1154842.3.149_56.peg.
- BILR M16 + H2O -> BILR 355 + D-glucuronate + H+ in the cytosol. BILR M16 beta-glucuronidase, encoded by 1154842.3.149_56.peg.
- Bosentan Glucuronide + H2O -> Bosentan + D-glucuronate + H+ in the cytosol. Bosentan Glucuronide beta-glucuronidase, encoded by 1154842.3.149_56.peg.
- Benzoic Acid Glucuronide + H2O -> benzoate + D-glucuronate + H+ in the cytosol. Benzoic Acid Glucuronide beta-glucuronidase, encoded by 1154842.3.149_56.peg.
- S-carboxy ibuprofen glucuronide + H2O -> S-carboxy ibuprofen + D-glucuronate + H+ in the cytosol. S-carboxy ibuprofen beta-glucuronidase, encoded by 1154842.3.149_56.peg.
- Carbamazepine Glucuronide + H2O -> Carbamazepine + D-glucuronate in the cytosol. Carbamazepine Glucuronide beta-glucuronidase, encoded by 1154842.3.149_56.peg.
- CD6168 Glucuronide + H2O -> CD6168 + D-glucuronate + 2 H+ in the cytosol. CD6168 Glucuronide beta-glucuronidase, encoded by 1154842.3.149_56.peg.
- Chloramphenicol 3-Glucuronide + H2O -> Chloramphenicol + D-glucuronate in the cytosol. Chloramphenicol 3-Glucuronide beta-glucuronidase, encoded by 1154842.3.149_56.peg.
- Chloramphenicol + H+ + NADPH <-> H2O + NADP+ + Nitrosochloramphenicol in the cytosol. Chloramphenicol Microbiota nitroreduction, encoded by 1154842.3.1555.peg.
- Carboxycelecoxib Glucuronide + H2O -> Carboxycelecoxib + D-glucuronate + H+ in the cytosol. Carboxycelecoxib Glucuronide beta-glucuronidase, encoded by 1154842.3.149_56.peg.
- Celecoxib Glucuronide + H2O -> Celecoxib + D-glucuronate in the cytosol. Celecoxib Glucuronide beta-glucuronidase, encoded by 1154842.3.149_56.peg.
- Clopidogrel Acyl-Beta-D-Glucuronide + H2O -> Clopidogrel Carboxylic Acid + D-glucuronate in the cytosol. Clopidogrel Acyl-Beta-D-Glucuronide beta-glucuronidase, encoded by 1154842.3.149_56.peg.
- cerivastatin-M1-glucuronide + H2O -> cerivastatin-M1 + D-glucuronate in the cytosol. cerivastatin-M1-glucuronide beta-glucuronidase, encoded by 1154842.3.149_56.peg.
- cerivastatin-M23-glucuronide + H2O -> cerivastatin-M23 + D-glucuronate in the cytosol. cerivastatin-M23-glucuronide beta-glucuronidase, encoded by 1154842.3.149_56.peg.
- Clonazepam + 3 H+ + 3 NADPH <-> 7-Aminoclonazepam + 2 H2O + 3 NADP+ in the cytosol. Clonazepam Microbiota nitroreduction, encoded by 1154842.3.1555.peg.
- Deaminated Amiodarone Glucuronide (M14) + H2O -> Deaminated Amiodarone (M5) + D-glucuronate in the cytosol. Deaminated Amiodarone Glucuronide (M14) beta-glucuronidase, encoded by 1154842.3.149_56.peg.
- Diclofenac Acyl Glucuronide + H2O -> Diclofenac + D-glucuronate + H+ in the cytosol. Diclofenac Acyl Glucuronide beta-glucuronidase, encoded by 1154842.3.149_56.peg.
- Di-N-Desethylamiodarone Glucuronide Conjugate (DDEA_Glc) + H2O -> Di-N-Desethylamiodarone (DDEA) + D-glucuronate in the cytosol. Di-N-Desethylamiodarone Glucuronide Conjugate (DDEA_Glc) beta-glucuronidase, encoded by 1154842.3.149_56.peg.
- Desmethylastemozole Glucuronide + H2O -> Desmethylastemizole + D-glucuronate in the cytosol. Desmethylastemozole Glucuronide beta-glucuronidase, encoded by 1154842.3.149_56.peg.
- Gemcitabine + H2O + H+ -> 2,2-Difluorodeoxyuridine + Ammonium in the cytosol. Cytidine Deaminase (Gemcitabine), encoded by 1154842.3.964.peg.
- Digoxin 16-Glucuronide + H2O -> Digoxin + D-glucuronate + H+ in the cytosol. Digoxin 16-Glucuronide beta-glucuronidase, encoded by 1154842.3.149_56.peg.
- Deleobuvir Glucuronide + H2O -> Deleobuvir + D-glucuronate + 2 H+ in the cytosol. Deleobuvir Glucuronide beta-glucuronidase, encoded by 1154842.3.149_56.peg.
- Donepezil Metabolite M11 + H2O -> 6-O-Desmethyldonepezil + D-glucuronate in the cytosol. Donepezil Metabolite M11 beta-glucuronidase, encoded by 1154842.3.149_56.peg.
- Donepezil Metabolite M12 + H2O -> 5-O-Desmethyl Donepezil + D-glucuronate in the cytosol. Donepezil Metabolite M12 beta-glucuronidase, encoded by 1154842.3.149_56.peg.
- Donepezil Metabolite M13 + H2O -> Donepezil Metabolite M9 + D-glucuronate in the cytosol. Donepezil Metabolite M13 beta-glucuronidase, encoded by 1154842.3.149_56.peg.
- Donepezil Metabolite M14 + H2O -> Donepezil Metabolite M9 + D-glucuronate in the cytosol. Donepezil Metabolite M14 beta-glucuronidase, encoded by 1154842.3.149_56.peg.
- Etravarine Dihydroxylated Glucuronide + H2O -> Etravarine Dihydroxylated (M4, M5, M6) + D-glucuronate + H+ in the cytosol. Etravarine Dihydroxylated Glucuronide beta-glucuronidase, encoded by 1154842.3.149_56.peg.
- Dihydroxyvoriconazole Glucuronide + H2O -> Dihydroxyvoriconazole + D-glucuronate + H+ in the cytosol. Dihydroxyvoriconazole Glucuronide beta-glucuronidase, encoded by 1154842.3.149_56.peg.
- Dextrorphan O-Glucuronide + H2O -> Dextrorphan + D-glucuronate + H+ in the cytosol. Dextrorphan O-Glucuronide beta-glucuronidase, encoded by 1154842.3.149_56.peg.
- Efavirenz Glucuronide + H2O -> Efavirenz + D-glucuronate + H+ in the cytosol. Efavirenz Glucuronide beta-glucuronidase, encoded by 1154842.3.149_56.peg.
- Eltrombopag Glucuronide (M2) + H2O -> Eltrombopag + D-glucuronate + H+ in the cytosol. Eltrombopag Glucuronide (M2) beta-glucuronidase, encoded by 1154842.3.149_56.peg.
- Eltrombopag M4 (Glucuronide Conjugate) + H2O -> D-glucuronate + H+ + Sb_Y (Intermediate Of M4) in the cytosol. Eltrombopag M4 (Glucuronide Conjugate) beta-glucuronidase, encoded by 1154842.3.149_56.peg.
- 17beta-estradiol 3-glucosiduronic acid + H2O -> Estradiol c + D-glucuronate + H+ in the cytosol. Estradiol-17-glucuronide beta-glucuronidase, encoded by 1154842.3.149_56.peg.
- 16-Glucuronide-estriol + H2O -> Estriol c + D-glucuronate + H+ in the cytosol. Estriol-16-glucuronide beta-glucuronidase, encoded by 1154842.3.149_56.peg.
- estrone 3-glucosiduronic acid + H2O -> Estrone cytosol + D-glucuronate + H+ in the cytosol. Estrone-3-glucuronide beta-glucuronidase, encoded by 1154842.3.149_56.peg.
- Ezetimibe Glucuronide + H2O -> Ezetimibe + D-glucuronate in the cytosol. Ezetimibe Glucuronide beta-glucuronidase, encoded by 1154842.3.149_56.peg.
- fluvstatin-glucuronide + H2O -> fluvastatin + D-glucuronate in the cytosol. fluvstatin-glucuronide beta-glucuronidase, encoded by 1154842.3.149_56.peg.
- des-isopropyl-dihydro-fluvastatin-tetranor-glucuronide + H2O -> des-isopropyl-dihydro-fluvastatin-tetranor + D-glucuronate in the cytosol. des-isopropyl-dihydro-fluvastatin-tetranor-glucuronide beta-glucuronidase, encoded by 1154842.3.149_56.peg.
- Galantamine Glucuronide + H2O -> D-glucuronate + Galantamine in the cytosol. Galantamine Glucuronide beta-glucuronidase, encoded by 1154842.3.149_56.peg.
- Gemfibrozil 1-O-Beta-Glucuronide + H2O -> D-glucuronate + Gemfibrozil + H+ in the cytosol. Gemfibrozil 1-O-Beta-Glucuronide beta-glucuronidase, encoded by 1154842.3.149_56.peg.
- M3 Glucuronide + H2O -> D-glucuronate + Gemfibrozil M3 (Benzoic Acid Metabolite) + H+ in the cytosol. M3 Glucuronide beta-glucuronidase, encoded by 1154842.3.149_56.peg.
- M2 Glucuronide + H2O -> D-glucuronate + Gemfibrozil M2 (Benzyl Alcohol Metabolite) + H+ in the cytosol. M2 Glucuronide beta-glucuronidase, encoded by 1154842.3.149_56.peg.
- M1 Glucuronide + H2O -> D-glucuronate + Gemfibrozil M1 (4-Ring Hydroxylated Metabolite) + H+ in the cytosol. M1 Glucuronide beta-glucuronidase, encoded by 1154842.3.149_56.peg.
- glucuronide-thiomethyl-acetaminophen conjugate + H2O -> D-glucuronate + thiomethyl-conjugate-acetaminophen in the cytosol. glucuronide-thiomethyl-acetaminophen conjugate beta-glucuronidase, encoded by 1154842.3.149_56.peg.
- H2O + Hesperetin 3,7-Diglucuronide -> D-glucuronate + Hesperetin 7-O-Glucuronide (Aglycone Of Hesperidin) in the cytosol. Hesperetin 3 7-Diglucuronide beta-glucuronidase, encoded by 1154842.3.149_56.peg.
- H2O + Hesperetin 7-O-Glucuronide (Aglycone Of Hesperidin) -> D-glucuronate + Hesperetin in the cytosol. Hesperetin 7-O-Glucuronide (Aglycone Of Hesperidin) beta-glucuronidase, encoded by 1154842.3.149_56.peg.
- H2O + Hesperetin 3,7-Diglucuronide -> D-glucuronate + Hesperetin 3-O-Glucuronide (Aglycone Of Hesperidin) in the cytosol. Hesperetin 3 7-Diglucuronide beta-glucuronidase, encoded by 1154842.3.149_56.peg.
- H2O + Hesperetin 3-O-Glucuronide (Aglycone Of Hesperidin) -> D-glucuronate + Hesperetin in the cytosol. Hesperetin 3-O-Glucuronide (Aglycone Of Hesperidin) beta-glucuronidase, encoded by 1154842.3.149_56.peg.
- H2O + Hesperetin 3-O-Glucuronide 7-Sulfate -> D-glucuronate + H+ + Hesperetin 7-O-Sulfate in the cytosol. Hesperetin 3-O-Glucuronide 7-Sulfate beta-glucuronidase, encoded by 1154842.3.149_56.peg.
- H2O + Hesperetin 7-O-Glucuronide 3-Sulfate -> D-glucuronate + H+ + Hesperetin 3-O-Sulfate in the cytosol. Hesperetin 7-O-Glucuronide 3-Sulfate beta-glucuronidase, encoded by 1154842.3.149_56.peg.
- H2O + ibuprofen acyl glucuronide -> D-glucuronate + H+ + ibuprofen-S in the cytosol. ibuprofen acyl glucuronide beta-glucuronidase, encoded by 1154842.3.149_56.peg.
- H2O + Indomethacin Glucuronide -> D-glucuronate + H+ + Indomethacin in the cytosol. Indomethacin Glucuronide beta-glucuronidase, encoded by 1154842.3.149_56.peg.
- H2O + Indanyl Glucuronide M1 -> D-glucuronate + H+ + Indinavir in the cytosol. Indanyl Glucuronide M1 beta-glucuronidase, encoded by 1154842.3.149_56.peg.
- H2O + Isosorbide 5-Mononitrate 2-Beta-D-Glucuronide -> D-glucuronate + Isosorbide 5-Mononitrate in the cytosol. Isosorbide 5-Mononitrate 2-Beta-D-Glucuronide beta-glucuronidase, encoded by 1154842.3.149_56.peg.
- H2O + Ketoprofen Glucuronide -> D-glucuronate + H+ + Ketoprofen (2-(3-Benzoylphenyl)Propionic Acid) in the cytosol. Ketoprofen Glucuronide beta-glucuronidase, encoded by 1154842.3.149_56.peg.
- H2O + Losartan-N1-glucuronide -> D-glucuronate + H+ + Losartan in the cytosol. Losartan-N1-glucuronide beta-glucuronidase, encoded by 1154842.3.149_56.peg.
- H2O + Losartan-M4 (glucuronide derivative) -> D-glucuronate + H+ + Losartan-E3174/ losartan-M6 in the cytosol. Losartan-M4 (glucuronide derivative) beta-glucuronidase, encoded by 1154842.3.149_56.peg.
- H2O + Losartan-N2-glucuronide / Losartan-M7 -> D-glucuronate + H+ + Losartan in the cytosol. Losartan-N2-glucuronide / Losartan-M7 beta-glucuronidase, encoded by 1154842.3.149_56.peg.
- H2O + Midazolam-Glucuronide -> D-glucuronate + H+ + Midazolam in the cytosol. Midazolam-glucuronide beta-glucuronidase, encoded by 1154842.3.149_56.peg.
- H2O + Midazolam Glucuronide -> D-glucuronate + Midazolam in the cytosol. Midazolam Glucuronide beta-glucuronidase, encoded by 1154842.3.149_56.peg.
- H2O + Misonidazole Glucuronide -> D-glucuronate + Misonidazole in the cytosol. Misonidazole Glucuronide beta-glucuronidase, encoded by 1154842.3.149_56.peg.
- H2O + Morphine 3-Glucuronide -> D-glucuronate + H+ + Morphine in the cytosol. Morphine 3-Glucuronide beta-glucuronidase, encoded by 1154842.3.149_56.peg.
- H2O + Morphine 6-Glucuronide -> D-glucuronate + H+ + Morphine in the cytosol. Morphine 6-Glucuronide beta-glucuronidase, encoded by 1154842.3.149_56.peg.
- H2O + Metronidazole Beta-D-Glucuronide -> D-glucuronate + Metronidazole in the cytosol. Metronidazole Beta-D-Glucuronide beta-glucuronidase, encoded by 1154842.3.149_56.peg.
- H2O + Nisoldipine (M5) Glucuronide -> D-glucuronate + H+ + Nisoldipine (M5) in the cytosol. Nisoldipine (M5) Glucuronide beta-glucuronidase, encoded by 1154842.3.149_56.peg.
- H2O + H+ + Norverapamil Glucuronide -> D-glucuronate + Norverapamil in the cytosol. Norverapamil Glucuronide beta-glucuronidase, encoded by 1154842.3.149_56.peg.
- 3 H+ + 3 NADPH + Nitrazepam, Benzalin, Neozepam <-> 7-Amino Nitrozepam + 2 H2O + 3 NADP+ in the cytosol. Nitrazepam Microbiota nitroreduction, encoded by 1154842.3.1555.peg.
- N-Hydroxylated Phenacetin Glucuronide + H2O -> N-Hydroxylated Phenacetin + D-glucuronate in the cytosol. N-Hydroxylated Phenacetin Glucuronide beta-glucuronidase, encoded by 1154842.3.149_56.peg.
- H2O + O-Desmethylepigalantamine Glucuronide -> D-glucuronate + O-Desmethylepigalantamine in the cytosol. O-Desmethylepigalantamine Glucuronide beta-glucuronidase, encoded by 1154842.3.149_56.peg.
- H2O + O-Desmethylgalantamine Glucuronide -> D-glucuronate + O-Desmethylgalantamine in the cytosol. O-Desmethylgalantamine Glucuronide beta-glucuronidase, encoded by 1154842.3.149_56.peg.
- H2O + Etravarine Monohydroxylated Glucuronide (M7) -> D-glucuronate + H+ + Etravarine Monohydroxylated (M1, M2, M3) in the cytosol. Etravarine Monohydroxylated Glucuronide (M7) beta-glucuronidase, encoded by 1154842.3.149_56.peg.
- H2O + Phenobarbital O-Glucuronide -> D-glucuronate + P-Hydroxyphenobarbital in the cytosol. Phenobarbital O-Glucuronide beta-glucuronidase, encoded by 1154842.3.149_56.peg.
- H2O + 3-(3-Hydroxyphenyl)Propionate Glucuronide -> D-glucuronate + p-hydroxyphenylpropionic acid in the cytosol. 3-(3-Hydroxyphenyl)Propionate Glucuronide beta-glucuronidase, encoded by 1154842.3.149_56.peg.
- H2O + Phenacetin Glucuronide -> N-Hydroxylated Phenacetin + D-glucuronate in the cytosol. Phenacetin Glucuronide beta-glucuronidase, encoded by 1154842.3.149_56.peg.
- H2O + Probenecid Acyl Beta-D-Glucuronide -> D-glucuronate + H+ + Probenecid in the cytosol. Probenecid Acyl Beta-D-Glucuronide beta-glucuronidase, encoded by 1154842.3.149_56.peg.
- H2O + Prontosil Glucuronide -> D-glucuronate + Prontosil in the cytosol. Prontosil Glucuronide beta-glucuronidase, encoded by 1154842.3.149_56.peg.
- H2O + Propranolol Glucuronide -> D-glucuronate + Propranolol in the cytosol. Propranolol Glucuronide beta-glucuronidase, encoded by 1154842.3.149_56.peg.
- H2O + Paroxetine Mii Glucuronide -> D-glucuronate + H+ + Paroxetine Mii in the cytosol. Paroxetine Mii Glucuronide beta-glucuronidase, encoded by 1154842.3.149_56.peg.
- H2O + Paroxetine Mi Glucuronide -> D-glucuronate + H+ + Paroxetine Mi in the cytosol. Paroxetine Mi Glucuronide beta-glucuronidase, encoded by 1154842.3.149_56.peg.
- 2 H2O + pitavastatin-glucuronide -> 2 D-glucuronate + 2 H+ + pitavastatin in the cytosol. pitavastatin-glucuronide beta-glucuronidase, encoded by 1154842.3.149_56.peg.
- H2O + pravastatin glucuronide -> D-glucuronate + pravastatin in the cytosol. pravastatin glucuronide beta-glucuronidase, encoded by 1154842.3.149_56.peg.
- H2O + Lactam N-Glucuronide Of R406 -> D-glucuronate + H+ + R406 in the cytosol. Lactam N-Glucuronide Of R406 beta-glucuronidase, encoded by 1154842.3.149_56.peg.
- H2O + Glucuronide R529 -> D-glucuronate + H+ + R529 in the cytosol. Glucuronide R529 beta-glucuronidase, encoded by 1154842.3.149_56.peg.
- H2O + regorafenib-N-ß-glucuronide -> D-glucuronate + H+ + Regorafenib in the cytosol. Regorafenib-glucuronide beta-glucuronidase, encoded by 1154842.3.149_56.peg.
- H2O + Repaglinide Acyl-Beta-D-Glucuronide -> D-glucuronate + H+ + Repaglinide in the cytosol. Repaglinide Acyl-Beta-D-Glucuronide beta-glucuronidase, encoded by 1154842.3.149_56.peg.
- H2O + SKF 104557 Carbamyl Glucuronide -> CO2 + D-glucuronate + H+ + SKF 104557 (N-Despropyl Ropinirole) in the cytosol. SKF 104557 Carbamyl Glucuronide beta-glucuronidase, encoded by 1154842.3.149_56.peg.
- H2O + SKF 96990 Glucuronide -> D-glucuronate + SKF 96990 in the cytosol. SKF 96990 Glucuronide beta-glucuronidase, encoded by 1154842.3.149_56.peg.
- H2O + SKF 89124 Glucuronide -> D-glucuronate + Hydroxy Ropinirole in the cytosol. SKF 89124 Glucuronide beta-glucuronidase, encoded by 1154842.3.149_56.peg.
- 2 H2O + rosuvastatin-glucuronide -> 2 D-glucuronate + 2 H+ + rosuvastatin in the cytosol. rosuvastatin-glucuronide beta-glucuronidase, encoded by 1154842.3.149_56.peg.
- R-6-Hydroxywarfarin Glucuronate + H2O -> R-6-Hydroxywarfarin + D-glucuronate + 2 H+ in the cytosol. R-6-Hydroxywarfarin Glucuronate beta-glucuronidase, encoded by 1154842.3.149_56.peg.
- R-7-Hydroxy Warfarin Glucuronate + H2O -> R-7-Hydroxywarfarin + D-glucuronate + 2 H+ in the cytosol. R-7-Hydroxy Warfarin Glucuronate beta-glucuronidase, encoded by 1154842.3.149_56.peg.
- R-8-Hydroxywarfarin Glucuronate + H2O -> R-8-Hydroxywarfarin + D-glucuronate + 2 H+ in the cytosol. R-8-Hydroxywarfarin Glucuronate beta-glucuronidase, encoded by 1154842.3.149_56.peg.
- H2O + SCH 488128 -> Ezetimibe + D-glucuronate in the cytosol. SCH 488128 beta-glucuronidase, encoded by 1154842.3.149_56.peg.
- H2O + SCH 57871 Glucuronide -> D-glucuronate + SCH 57871 in the cytosol. SCH 57871 Glucuronide beta-glucuronidase, encoded by 1154842.3.149_56.peg.
- H2O + Nw 1689 Acyl Glucuronide -> D-glucuronate + H+ + Nw 1689 (N-Dealkylated Safinamide) in the cytosol. Nw 1689 Acyl Glucuronide beta-glucuronidase, encoded by 1154842.3.149_56.peg.
- H2O + Sulfathiazole Glucuronide -> D-glucuronate + Sulfathiazole in the cytosol. Sulfathiazole Glucuronide beta-glucuronidase, encoded by 1154842.3.149_56.peg.
- H2O + simvastatin-acyl-glucuronide -> D-glucuronate + H+ + simvastatin dihydroxy acid form in the cytosol. simvastatin-acyl-glucuronide beta-glucuronidase, encoded by 1154842.3.149_56.peg.
- H2O + 2-Sulfamoylacetylphenol Glucuronide -> D-glucuronate + H+ + 2-Sulfamoylacetylphenol in the cytosol. 2-Sulfamoylacetylphenol Glucuronide beta-glucuronidase, encoded by 1154842.3.149_56.peg.
- H2O + SN38 glucuronide -> D-glucuronate + H+ + SN-38 in the cytosol. SN38 glucuronide beta-glucuronidase, encoded by 1154842.3.149_56.peg.
- H2O + Sulfinpyrazone Glucuronide -> D-glucuronate + Sulfinpyrazone in the cytosol. Sulfinpyrazone Glucuronide beta-glucuronidase, encoded by 1154842.3.149_56.peg.
- H2O + Sulfinpyrazone Sulfone Glucuronide -> D-glucuronate + Sulfinpyrazone Sulfone in the cytosol. Sulfinpyrazone Sulfone Glucuronide beta-glucuronidase, encoded by 1154842.3.149_56.peg.
- H2O + Sitagliptin M3 (Ether Glucuronide Conjugate Of A Hydroxylated Derivative) -> D-glucuronate + Sitagliptin in the cytosol. Sitagliptin M3 (Ether Glucuronide Conjugate Of A Hydroxylated Derivative) beta-glucuronidase, encoded by 1154842.3.149_56.peg.
- H2O + H+ + Sitagliptin M4 (N-Carbomyl Glucuronide Conjugate) -> CO2 + D-glucuronate + Sitagliptin in the cytosol. Sitagliptin M4 (N-Carbomyl Glucuronide Conjugate) beta-glucuronidase, encoded by 1154842.3.149_56.peg.
- S-4-Hydroxywarfarin Glucuronate + H2O -> S-4-Hydroxywarfarin + D-glucuronate + 2 H+ in the cytosol. S-4-Hydroxywarfarin Glucuronate beta-glucuronidase, encoded by 1154842.3.149_56.peg.
- S-6-Hydroxywarfarin Glucuronate + H2O -> S-6-Hydroxywarfarin + D-glucuronate + 2 H+ in the cytosol. S-6-Hydroxywarfarin Glucuronate beta-glucuronidase, encoded by 1154842.3.149_56.peg.
- H2O + N-(2-Methyl-3-Chlorophenyl)-Anthranilic Acid -> D-glucuronate + H+ + Tolfenamic Acid in the cytosol. N-(2-Methyl-3-Chlorophenyl)-Anthranilic Acid beta-glucuronidase, encoded by 1154842.3.149_56.peg.
- H2O + Troglitazone Glucuronide -> D-glucuronate + Troglitazone in the cytosol. Troglitazone Glucuronide beta-glucuronidase, encoded by 1154842.3.149_56.peg.
- H2O + N-(2-Hydroxymethyl-3-Chlorophenyl)-Anthranilic Acid -> D-glucuronate + H+ + Tolfenamic Acid 2 in the cytosol. N-(2-Hydroxymethyl-3-Chlorophenyl)-Anthranilic Acid beta-glucuronidase, encoded by 1154842.3.149_56.peg.
- H2O + N-(2-Hydroxymethyl-3-Chloro-4-Hydroxyphenyl)-Anthranilic Acid -> D-glucuronate + H+ + Tolfenamic Acid 2A in the cytosol. N-(2-Hydroxymethyl-3-Chloro-4-Hydroxyphenyl)-Anthranilic Acid beta-glucuronidase, encoded by 1154842.3.149_56.peg.
- H2O + N-(2-Formyl-3-Chlorophenyl) Anthranilic Acid -> D-glucuronate + H+ + Tolfenamic Acid 3 in the cytosol. N-(2-Formyl-3-Chlorophenyl) Anthranilic Acid beta-glucuronidase, encoded by 1154842.3.149_56.peg.
- H2O + Tolfenamic Acid M4A -> D-glucuronate + H+ + Tolfenamic Acid 1A in the cytosol. Tolfenamic Acid M4A beta-glucuronidase, encoded by 1154842.3.149_56.peg.
- H2O + N-(2-Methyl-3- Chloro-4-Hydroxyphenyl)-Anthranilic Acid -> D-glucuronate + H+ + Tolfenamic Acid 1A in the cytosol. N-(2-Methyl-3- Chloro-4-Hydroxyphenyl)-Anthranilic Acid beta-glucuronidase, encoded by 1154842.3.149_56.peg.
- H2O + Tolfenamic Acid M5A -> D-glucuronate + Tolfenamic Acid 1B in the cytosol. Tolfenamic Acid M5A beta-glucuronidase, encoded by 1154842.3.149_56.peg.
- H2O + Tolfenamic Acid M5B -> D-glucuronate + N-(2-Methyl-3-Chloro-5-Hydroxyphenyl)-Anthranilic Acid in the cytosol. Tolfenamic Acid M5B beta-glucuronidase, encoded by 1154842.3.149_56.peg.
- H2O + N-(2-Methyl-3-Chloro-5-Hydroxyphenyl)-Anthranilic Acid -> D-glucuronate + H+ + Tolfenamic Acid 1B in the cytosol. N-(2-Methyl-3-Chloro-5-Hydroxyphenyl)-Anthranilic Acid beta-glucuronidase, encoded by 1154842.3.149_56.peg.
- H2O + N-(2-Carboxy-3-Chlorophenyl)-Anthranilic Acid -> D-glucuronate + H+ + Tolfenamic Acid 4 in the cytosol. N-(2-Carboxy-3-Chlorophenyl)-Anthranilic Acid beta-glucuronidase, encoded by 1154842.3.149_56.peg.
- H2O + N-(2-Methyl-3-Chloro-4-Metoxyphenyl)-Anthranilic Acid -> D-glucuronate + H+ + Tolfenamic Acid 1X in the cytosol. N-(2-Methyl-3-Chloro-4-Metoxyphenyl)-Anthranilic Acid beta-glucuronidase, encoded by 1154842.3.149_56.peg.
- H2O + Telmisartan Glucuronide -> D-glucuronate + H+ + Telmisartan in the cytosol. Telmisartan Glucuronide beta-glucuronidase, encoded by 1154842.3.149_56.peg.
- H2O + Tolcapone N-Acetyl Amino Glucuronide -> D-glucuronate + Tolcapone N-Acetyl Amino Metabolite in the cytosol. Tolcapone N-Acetyl Amino Glucuronide beta-glucuronidase, encoded by 1154842.3.149_56.peg.
- H2O + Tolcapone Amine Glucuronide -> D-glucuronate + Tolcapone Amine Derivative in the cytosol. Tolcapone Amine Glucuronide beta-glucuronidase, encoded by 1154842.3.149_56.peg.
- H2O + Tolcapone 3-Beta-D-Glucuronide -> D-glucuronate + Tolcapone in the cytosol. Tolcapone 3-Beta-D-Glucuronide beta-glucuronidase, encoded by 1154842.3.149_56.peg.
- H2O + Tempol 1-O-Glucuronide And 4-O-Glucoside -> D-glucuronate + H+ + Tempol 4-O-Glucoside in the cytosol. Tempol 1-O-Glucuronide And 4-O-Glucoside beta-glucuronidase, encoded by 1154842.3.149_56.peg.
- H2O + Tempol 4-O-Glucuronide -> D-glucuronate + H+ + Tempol Hydroxylamine in the cytosol. Tempol 4-O-Glucuronide beta-glucuronidase, encoded by 1154842.3.149_56.peg.
- H2O + thiomethyl-sulphoxide-acetaminophen-glucuronide -> D-glucuronate + thiomethyl-sulphoxide-conjugate-acetaminophen in the cytosol. thiomethyl-sulphoxide-acetaminophen-glucuronide beta-glucuronidase, encoded by 1154842.3.149_56.peg.
- 2 S-Adenosyl-L-homocysteine + Eltrombopag M3 (Glucuronide Conjugate) + 4 H+ + 2 NADH -> 2 S-Adenosyl-L-methionine + D-glucuronate + 2 NAD+ + Sb-611855 (Intermediate Of M3) in the cytosol. Eltrombopag M3 (Glucuronide Conjugate) beta-glucuronidase, encoded by 1154842.3.149_56.peg.
- S-Adenosyl-L-methionine + glucuronide-conjugate of 3-methoxy-acetaminophen + H2O -> 3-methoxy-acetaminophen + S-Adenosyl-L-homocysteine + D-glucuronate + H+ in the cytosol. glucuronide-conjugate of 3-methoxy-acetaminophen beta-glucuronidase, encoded by 1154842.3.149_56.peg.

Subsystem: Drug metabolism